Fatty acid biosynthesis in Salmonella choleraesuis (strain SC-B67)
Subsystem of Path2Models BMID000000140449, a genome-scale metabolic model of Salmonella choleraesuis (strain SC-B67). It holds 43 reactions and 14 genes.
The model assigns no subsystems; reactions are grouped by the KEGG pathway of their KEGG reaction, so a group may be only a fragment of its pathway. Arrows are two-way because the pipeline did not curate directions.

reaction | equation | compartment | EC | gene rule | PMID
MNXR1839_i: R07765 | H(+) + NADH(2-) + (2E)-Octadecenoyl-[acp] <-> Octadecanoyl-[acyl-carrier protein] + NAD(+) | intracellular | 1.3.1.93 | SC1694 | -
MNXR1835_i: Hexadecanoyl-[acyl-carrier protein]:malonyl-CoA C-acyltransferase(decarboxylating, oxoacyl- and enoyl-reducing) | H(+) + NADH(2-) + trans-Hexadec-2-enoyl-[acp] <-> NAD(+) + palmitoyl-[acyl-carrier protein] | intracellular | 1.3.1.9, 2.3.1.86 | SC1694 | -
MNXR36453_i: R07762 | CO(2) + 3-Oxostearoyl-[acp] + holo-[acyl-carrier protein] <-> carboxyacetyl-[acyl-carrier protein] + palmitoyl-[acyl-carrier protein] | intracellular | 2.3.1.179, 2.3.1.199, 2.3.1.41 | SC1145 or SC2380 | -
MNXR1836_i: Hexadecanoyl-[acyl-carrier protein:malonyl-CoA C-acyltransferase(decarboxylating, oxoacyl- and enoyl-reducing and thioester-hydrolysing) | H(+) + trans-Hexadec-2-enoyl-[acp] + NADPH <-> NADP(+) + palmitoyl-[acyl-carrier protein] | intracellular | 1.3.1.10, 2.3.1.85 | SC1694 | -
MNXR192_i: R07763 | H(+) + 3-Oxostearoyl-[acp] + NADPH <-> 3-Hydroxyoctadecanoyl-[acp] + NADP(+) | intracellular | 1.1.1.100 | SC1143 | -
MNXR148_i: R07764 | H2O + (2E)-Octadecenoyl-[acp] <-> 3-Hydroxyoctadecanoyl-[acp] | intracellular | 4.2.1.134 | SC0227 | -
MNXR190_i: (3R)-3-Hydroxypalmitoyl-[acyl-carrier-protein]:NADP+ oxidoreductase | H(+) + 3-oxopalmitoyl-[acyl-carrier protein] + NADPH <-> (3R)-3-Hydroxypalmitoyl-[acyl-carrier protein] + NADP(+) | intracellular | 1.1.1.100, 2.3.1.85, 2.3.1.86 | SC1143 | -
MNXR146_i: (3R)-3-Hydroxypalmitoyl-[acyl-carrier-protein] hydro-lyase | H2O + trans-Hexadec-2-enoyl-[acp] <-> (3R)-3-Hydroxypalmitoyl-[acyl-carrier protein] | intracellular | 2.3.1.85, 2.3.1.86, 4.2.1.59, 4.2.1.61 | SC0227 or SC1019 | -
MNXR188_i: (3R)-3-Hydroxytetradecanoyl-[acyl-carrier-protein]:NADP+ oxidoreductase | H(+) + 3-Oxotetradecanoyl-[acp] + NADPH <-> (3R)-3-Hydroxytetradecanoyl-[acyl-carrier protein] + NADP(+) | intracellular | 1.1.1.100, 2.3.1.85, 2.3.1.86 | SC1143 | -
MNXR144_i: (3R)-3-Hydroxypalmitoyl-[acyl-carrier-protein] hydro-lyase | H2O + trans-Tetradec-2-enoyl-[acp] <-> (3R)-3-Hydroxytetradecanoyl-[acyl-carrier protein] | intracellular | 2.3.1.85, 2.3.1.86, 4.2.1.59, 4.2.1.61 | SC0227 or SC1019 | -
MNXR186_i: (3R)-3-Hydroxydodecanoyl-[acyl-carrier-protein]:NADP+ oxidoreductase | H(+) + 3-Oxododecanoyl-[acp] + NADPH <-> (R)-3-Hydroxydodecanoyl-[acp] + NADP(+) | intracellular | 1.1.1.100, 2.3.1.85, 2.3.1.86 | SC1143 | -
MNXR142_i: (3R)-3-Hydroxybutanoyl-[acyl-carrier-protein] hydro-lyase | H2O + trans-Dodec-2-enoyl-[acp] <-> (R)-3-Hydroxydodecanoyl-[acp] | intracellular | 2.3.1.85, 2.3.1.86, 4.2.1.58, 4.2.1.59, 4.2.1.60, 4.2.1.61 | SC0227 or SC1019 | -
MNXR185_i: (3R)-3-Hydroxydecanoyl-[acyl-carrier-protein]:NADP+ oxidoreductase | H(+) + 3-Oxodecanoyl-[acp] + NADPH <-> (3R)-3-Hydroxydecanoyl-[acyl-carrier protein] + NADP(+) | intracellular | 1.1.1.100, 2.3.1.85, 2.3.1.86 | SC1143 | -
MNXR141_i: (3R)-3-Hydroxybutanoyl-[acyl-carrier-protein] hydro-lyase | H2O + trans-Dec-2-enoyl-[acp] <-> (3R)-3-Hydroxydecanoyl-[acyl-carrier protein] | intracellular | 2.3.1.85, 2.3.1.86, 4.2.1.58, 4.2.1.59, 4.2.1.60, 4.2.1.61 | SC0227 or SC1019 | -
MNXR196_i: (3R)-3-Hydroxyoctanoyl-[acyl-carrier-protein]:NADP+ oxidoreductase | H(+) + 3-Oxooctanoyl-[acp] + NADPH <-> (3R)-3-Hydroxyoctanoyl-[acyl-carrier protein] + NADP(+) | intracellular | 1.1.1.100, 2.3.1.85, 2.3.1.86 | SC1143 | -
MNXR152_i: (3R)-3-Hydroxybutanoyl-[acyl-carrier-protein] hydro-lyase | H2O + trans-Oct-2-enoyl-[acp] <-> (3R)-3-Hydroxyoctanoyl-[acyl-carrier protein] | intracellular | 2.3.1.85, 2.3.1.86, 4.2.1.58, 4.2.1.59, 4.2.1.61 | SC0227 or SC1019 | -
MNXR195_i: (3R)-3-Hydroxyhexanoyl-[acyl-carrier-protein]:NADP+ oxidoreductase | H(+) + 3-Oxohexanoyl-[acp] + NADPH <-> (R)-3-Hydroxyhexanoyl-[acp] + NADP(+) | intracellular | 1.1.1.100, 2.3.1.85, 2.3.1.86 | SC1143 | -
MNXR151_i: (3R)-3-Hydroxybutanoyl-[acyl-carrier-protein] hydro-lyase | H2O + trans-Hex-2-enoyl-[acp] <-> (R)-3-Hydroxyhexanoyl-[acp] | intracellular | 2.3.1.85, 2.3.1.86, 4.2.1.58, 4.2.1.59 | SC0227 or SC1019 | -
MNXR15709_i: (3R)-3-Hydroxybutanoyl-[acyl-carrier protein]:NADP+ oxidoreductase | H(+) + acetoacetyl-[acyl-carrier protein] + NADPH <-> NADP(+) + (3R)-3-Hydroxybutanoyl-[acyl-carrier protein] | intracellular | 1.1.1.100, 2.3.1.85, 2.3.1.86 | SC1143 | -
MNXR7646_i: (3R)-3-Hydroxybutanoyl-[acyl-carrier-protein] hydro-lyase | H2O + But-2-enoyl-[acyl-carrier protein] <-> (3R)-3-Hydroxybutanoyl-[acyl-carrier protein] | intracellular | 4.2.1.58, 4.2.1.59 | SC0227 or SC1019 | -
MNXR1832_i: Tetradecanoyl-[acyl-carrier protein]:malonyl-CoA C-acyltransferase(decarboxylating, oxoacyl- and enoyl-reducing and thioester-hydrolysing) | H(+) + trans-Tetradec-2-enoyl-[acp] + NADPH <-> NADP(+) + myristoyl-[acyl-carrier protein] | intracellular | 1.3.1.10, 2.3.1.85 | SC1694 | -
MNXR36129_i: Tetradecanoyl-[acyl-carrier protein]:malonyl-[acyl-carrier-protein] C-acyltransferase (decarboxylating) | CO(2) + 3-oxopalmitoyl-[acyl-carrier protein] + holo-[acyl-carrier protein] <-> carboxyacetyl-[acyl-carrier protein] + myristoyl-[acyl-carrier protein] | intracellular | 2.3.1.179, 2.3.1.180, 2.3.1.41, 2.3.1.85, 2.3.1.86 | SC1145 or SC2380 | -
MNXR36022_i: Acyl-[acyl-carrier-protein]:malonyl-[acyl-carrier-protein] C-acyltransferase (decarboxylating) | acetyl-[acyl-carrier protein] + carboxyacetyl-[acyl-carrier protein] <-> acetoacetyl-[acyl-carrier protein] + CO(2) + holo-[acyl-carrier protein] | intracellular | 2.3.1.179, 2.3.1.180, 2.3.1.41, 2.3.1.85, 2.3.1.86 | SC1141 or SC2380 or SC1145 | -
MNXR35617_i: acetyl-CoA:[acyl-carrier-protein] S-acetyltransferase | CoA + acetyl-[acyl-carrier protein] <-> acetyl-CoA(4-) + holo-[acyl-carrier protein] | intracellular | 2.3.1.179, 2.3.1.180, 2.3.1.38, 2.3.1.41, 2.3.1.85, 2.3.1.86 | SC1141 | -
MNXR54913_i: dodecanoyl-[acyl-carrier-protein]:malonyl-[acyl-carrier-protein] C-acyltransferase (decarboxylating) | CO(2) + 3-Oxotetradecanoyl-[acp] + holo-[acyl-carrier protein] <-> carboxyacetyl-[acyl-carrier protein] + a dodecanoyl-[acp] | intracellular | 2.3.1.179, 2.3.1.180, 2.3.1.41, 2.3.1.85, 2.3.1.86 | SC1145 or SC2380 | -
MNXR55308_i: Dodecanoyl-[acyl-carrier protein]:malonyl-CoA C-acyltransferase(decarboxylating, oxoacyl- and enoyl-reducing) | H(+) + NADH(2-) + trans-Dodec-2-enoyl-[acp] <-> a dodecanoyl-[acp] + NAD(+) | intracellular | 1.3.1.9, 2.3.1.86 | SC1694 | -
MNXR55309_i: Dodecanoyl-[acyl-carrier protein]: malonyl-CoA C-acyltransferase(decarboxylating, oxoacyl- and enoyl-reducing and thioester-hydrolysing) | H(+) + trans-Dodec-2-enoyl-[acp] + NADPH <-> NADP(+) + a dodecanoyl-[acp] | intracellular | 1.3.1.10, 2.3.1.85 | SC1694 | -
MNXR1826_i: Decanoyl-[acyl-carrier protein]:malonyl-CoA C-acyltransferase(decarboxylating, oxoacyl- and enoyl-reducing and thioester-hydrolysing) | H(+) + trans-Dec-2-enoyl-[acp] + NADPH <-> decanoyl-[acyl-carrier protein] + NADP(+) | intracellular | 1.3.1.10, 2.3.1.85 | SC1694 | -
MNXR36128_i: Decanoyl-[acyl-carrier protein]:malonyl-[acyl-carrier-protein] C-acyltransferase (decarboxylating) | CO(2) + 3-Oxododecanoyl-[acp] + holo-[acyl-carrier protein] <-> decanoyl-[acyl-carrier protein] + carboxyacetyl-[acyl-carrier protein] | intracellular | 2.3.1.179, 2.3.1.180, 2.3.1.41, 2.3.1.85, 2.3.1.86 | SC1145 or SC2380 | -
MNXR1825_i: Decanoyl-[acyl-carrier protein]:malonyl-CoA C-acyltransferase(decarboxylating, oxoacyl- and enoyl-reducing) | H(+) + NADH(2-) + trans-Dec-2-enoyl-[acp] <-> decanoyl-[acyl-carrier protein] + NAD(+) | intracellular | 1.3.1.9, 2.3.1.86 | SC1694 | -
MNXR1831_i: Tetradecanoyl-[acyl-carrier protein]:malonyl-CoA C-acyltransferase(decarboxylating, oxoacyl- and enoyl-reducing) | H(+) + NADH(2-) + trans-Tetradec-2-enoyl-[acp] <-> myristoyl-[acyl-carrier protein] + NAD(+) | intracellular | 1.3.1.9, 2.3.1.86 | SC1694 | -
MNXR1847_i: Octanoyl-[acyl-carrier protein]:malonyl-CoA C-acyltransferase(decarboxylating, oxoacyl- and enoyl-reducing) | H(+) + NADH(2-) + trans-Oct-2-enoyl-[acp] <-> NAD(+) + octanoyl-[acyl-carrier protein] | intracellular | 1.3.1.9, 2.3.1.86 | SC1694 | -
MNXR1845_i: Hexanoyl-[acyl-carrier protein]:malonyl-CoA C-acyltransferase(decarboxylating, oxoacyl- and enoyl-reducing) | H(+) + NADH(2-) + trans-Hex-2-enoyl-[acp] <-> Hexanoyl-[acp] + NAD(+) | intracellular | 1.3.1.9, 2.3.1.86 | SC1694 | -
MNXR36126_i: hexanoyl-[acyl-carrier protein]:malonyl-[acyl-carrier-protein] C-acyltransferase (decarboxylating) | CO(2) + 3-Oxooctanoyl-[acp] + holo-[acyl-carrier protein] <-> carboxyacetyl-[acyl-carrier protein] + Hexanoyl-[acp] | intracellular | 2.3.1.179, 2.3.1.180, 2.3.1.41, 2.3.1.85, 2.3.1.86 | SC1145 or SC2380 | -
MNXR1846_i: Hexanoyl-[acyl-carrier protein]:oxoacyl- and enoyl-reducing and thioester-hydrolysing) | H(+) + trans-Hex-2-enoyl-[acp] + NADPH <-> Hexanoyl-[acp] + NADP(+) | intracellular | 1.3.1.10, 2.3.1.85 | SC1694 | -
MNXR1848_i: Octanoyl-[acyl-carrier protein]:malonyl-CoA C-acyltransferase(decarboxylating, oxoacyl- and enoyl-reducing and thioester-hydrolysing) | H(+) + trans-Oct-2-enoyl-[acp] + NADPH <-> NADP(+) + octanoyl-[acyl-carrier protein] | intracellular | 1.3.1.10, 2.3.1.85 | SC1694 | -
MNXR1844_i: Butyryl-[acyl-carrier protein]:malonyl-CoA C-acyltransferase(decarboxylating, oxoacyl- and enoyl-reducing and thioester-hydrolysing) | H(+) + But-2-enoyl-[acyl-carrier protein] + NADPH <-> Butyryl-[acp] + NADP(+) | intracellular | 1.3.1.10 | SC1694 | -
MNXR36125_i: butyryl-[acyl-carrier protein]:malonyl-[acyl-carrier-protein] C-acyltransferase (decarboxylating) | CO(2) + 3-Oxohexanoyl-[acp] + holo-[acyl-carrier protein] <-> carboxyacetyl-[acyl-carrier protein] + Butyryl-[acp] | intracellular | 2.3.1.179, 2.3.1.180, 2.3.1.41, 2.3.1.85, 2.3.1.86 | SC1145 or SC2380 | -
MNXR1843_i: Butyryl-[acyl-carrier protein]:malonyl-CoA C-acyltransferase(decarboxylating, oxoacyl- and enoyl-reducing) | H(+) + NADH(2-) + But-2-enoyl-[acyl-carrier protein] <-> Butyryl-[acp] + NAD(+) | intracellular | 1.3.1.9, 2.3.1.86 | SC1694 | -
MNXR36127_i: Octanoyl-[acyl-carrier protein]:malonyl-[acyl-carrier-protein] C-acyltransferase (decarboxylating) | CO(2) + 3-Oxodecanoyl-[acp] + holo-[acyl-carrier protein] <-> carboxyacetyl-[acyl-carrier protein] + octanoyl-[acyl-carrier protein] | intracellular | 2.3.1.179, 2.3.1.180, 2.3.1.41, 2.3.1.85, 2.3.1.86 | SC1145 or SC2380 | -
MNXR35619_i: Malonyl-CoA:[acyl-carrier-protein] S-malonyltransferase | CoA + carboxyacetyl-[acyl-carrier protein] <-> malonyl-CoA(5-) + holo-[acyl-carrier protein] | intracellular | 2.3.1.0, 2.3.1.39, 2.3.1.85, 2.3.1.86 | SC1142 | -
MNXR358_i: Acetyl-CoA:carbon-dioxide ligase (ADP-forming) | H(+) + malonyl-CoA(5-) + ADP + phosphate <-> acetyl-CoA(4-) + ATP + bicarbonate | intracellular | 6.4.1.2 | SC0232 or SC2368 or SC3317 or SC3318 | -
MNXR2003_i: Palmitate:CoA ligase (AMP-forming) | diphosphate(3-) + AMP + palmitoyl-CoA <-> palmitate + CoA + ATP | intracellular | 6.2.1.12, 6.2.1.3 | SC1811 or MetaCyc_GH9O_1395_MONOMER | -

Genes: SC1694, SC0227, SC1145, SC2380, SC1143, SC1141, SC1019, SC1142, SC1811, MetaCyc_GH9O_1395_MONOMER, SC0232, SC2368, SC3317, SC3318